1950378.0 (lanl/friendlyNets): Carotenoid biosynthesis
Organism: Bacteroidales bacterium UBA1176
3 reactions and 1 gene.
The model file names no subsystems; reactions are grouped by the subsystem or pathway that their identifiers have in BiGG, VMH, KEGG or MetaCyc, so a group may be only a fragment of its pathway.

- 2 Geranylgeranyl diphosphate => PPi + H+ + Prephytoene diphosphate in the cytosol. Geranylgeranyl-diphosphate:geranylgeranyl-diphosphate geranylgeranyltransferase (EC 2.5.1.32, 2.5.1.99), encoded by MDA3821749.1.
- Prephytoene diphosphate => 15-cis-Phytoene + PPi + H+ in the cytosol. prephytoene diphosphate:geranylgeranyl-diphosphate geranylgeranyltransferase (EC 2.5.1.32), encoded by MDA3821749.1.
- Prephytoene diphosphate => Phytoene + PPi + H+ in the cytosol. prephytoene diphosphate:geranylgeranyl-diphosphate geranylgeranyltransferase (EC 2.5.1.32), encoded by MDA3821749.1.